One subsystem of ModelinRefCondition (SystemsBioinformatics/cbmpy), a genome-scale metabolic model of Synechocystis sp. PCC 6803: 3 reactions and 2 genes.

1. Squalene synthase, EC 2.5.1.21
   H+ + NADPH + 2 Farnesyl diphosphate -> NADP+ + 2 Diphosphate + Squalene  (cytosol)
   Genes: sll0513

2. squalene mutase (cyclizing), EC 5.4.99.17
   Squalene -> Diploptene  (cytosol)
   Genes: slr2089

3. squalene mutase (cyclizing), EC 5.4.99.17
   H2O + Squalene -> Diplopterol  (cytosol)
   Genes: slr2089

Genes: slr2089, sll0513

Subsystem: Steroid biosynthesis